One subsystem of bin39.fa_assembly.RAST.mdl (vicru93/Community-scale-metabolic-modelling-in-AD), a genome-scale metabolic model of an organism or community that the file does not name: 10 reactions and 13 genes.
The model file names no subsystems; reactions are grouped by the subsystem or pathway that their identifiers have in BiGG, VMH, KEGG or MetaCyc, so a group may be only a fragment of its pathway.

- H2O + Nicotinamide ribonucleotide => Phosphate + N-Ribosylnicotinamide in the cytosol. Nicotinamide ribonucleotide phosphohydrolase (EC 3.1.3.5), encoded by bin39.fa_assembly.RAST.CDS.1985 and bin39.fa_assembly.RAST.CDS.2847_mRNA and bin39.fa_assembly.RAST.CDS.2847 and bin39.fa_assembly.RAST.CDS.1985_mRNA. Rhea 30816, 30818; KEGG R02323; MetaNetX MNXR101970.
- Phosphate + N-Ribosylnicotinamide <=> H+ + Nicotinamide + Ribose 1-phosphate in the cytosol. N-Ribosylnicotinamide:orthophosphate ribosyltransferase (EC 2.4.2.1), encoded by bin39.fa_assembly.RAST.CDS.934 and bin39.fa_assembly.RAST.CDS.2137_mRNA and bin39.fa_assembly.RAST.CDS.2137 and bin39.fa_assembly.RAST.CDS.934_mRNA. KEGG R02294; MetaNetX MNXR103048.
- Phosphate + Nicotinate D-ribonucleoside <=> H+ + Niacin + Ribose 1-phosphate in the cytosol. Nicotinate D-ribonucleoside:orthophosphate ribosyltransferase (EC 2.4.2.1), encoded by bin39.fa_assembly.RAST.CDS.934 and bin39.fa_assembly.RAST.CDS.2137_mRNA and bin39.fa_assembly.RAST.CDS.2137 and bin39.fa_assembly.RAST.CDS.934_mRNA. KEGG R02295; MetaNetX MNXR102011.
- PRPP + Niacin => PPi + Nicotinate ribonucleotide in the cytosol. Nicotinate D-ribonucleotide:diphosphate phosphoribosyltransferase (EC 2.4.2.11), no gene assigned. Rhea 13396, 36166; KEGG R01724; MetaNetX MNXR101909, MNXR101910.
- H2O + Nicotinate ribonucleotide => Phosphate + Nicotinate D-ribonucleoside in the cytosol. Nicotinate D-ribonucleotide phosphohydrolase (EC 3.1.3.5), encoded by bin39.fa_assembly.RAST.CDS.1985 and bin39.fa_assembly.RAST.CDS.2847_mRNA and bin39.fa_assembly.RAST.CDS.2847 and bin39.fa_assembly.RAST.CDS.1985_mRNA. Rhea 30938; KEGG R03346; MetaNetX MNXR102027.
- ATP + Nicotinate ribonucleotide <=> PPi + Deamido-NAD in the cytosol. ATP:nicotinamide-nucleotide adenylyltransferase (EC 2.7.7.18, 2.7.7.1), encoded by bin39.fa_assembly.RAST.CDS.3023_mRNA and bin39.fa_assembly.RAST.CDS.3023. Rhea 22863, 22861; KEGG R03005; MetaNetX MNXR101978.
- H2O + ATP + L-Glutamine + Deamido-NAD => NAD + PPi + AMP + L-Glutamate + 2 H+ in the cytosol. Deamido-NAD+:L-glutamine amido-ligase (AMP-forming) (EC 6.3.5.1), encoded by bin39.fa_assembly.RAST.CDS.99. Rhea 24387, 24385; KEGG R00257; MetaNetX MNXR97678.
- ATP + NH3 + Deamido-NAD => NAD + PPi + AMP + 2 H+ in the cytosol. deamido-NAD+:ammonia ligase (AMP-forming) (EC 6.3.1.5, 6.3.5.1), encoded by bin39.fa_assembly.RAST.CDS.99. Rhea 21191, 21189; KEGG R00189; MetaNetX MNXR101897.
- ATP + Nicotinamide ribonucleotide => NAD + PPi in the cytosol. ATP:nicotinamide-nucleotide adenylyltransferase (EC 2.7.7.18, 2.7.7.1), encoded by bin39.fa_assembly.RAST.CDS.3023_mRNA and bin39.fa_assembly.RAST.CDS.3023. Rhea 21361, 21363; KEGG R00137; MetaNetX MNXR95841.
- ATP + NAD <=> NADP + ADP + H+ in the cytosol. ATP:NAD+ 2'-phosphotransferase (EC 2.7.1.23), encoded by bin39.fa_assembly.RAST.CDS.1496_mRNA and bin39.fa_assembly.RAST.CDS.1496. Rhea 18630, 18632; KEGG R00104; MetaNetX MNXR101882.

Subsystem: Nicotinate and nicotinamide metabolism